Reactions with no subsystem in Campylobacter concisus 13826
Subsystem of AGORA2 Campylobacter concisus 13826, a genome-scale metabolic model of Campylobacter concisus 13826, version 2.01. It holds 16 reactions and 4 genes.

1. ATP synthase (four protons for one ATP), periplasmatic (ATPS4pp)
   ADP [cytosol] + 4 H+ [periplasm] + phosphate [cytosol] => ATP [cytosol] + H2O [cytosol] + 3 H+ [cytosol]

2. cytochrome-c oxidase (2 protons) (CYO1b), EC 1.9.3.1
   2 Ferrocytochrome C + 2 H+ + 0.5 O2 => 2 Ferricytochrome c + H2O  (cytosol)
   Genes: 6666666.58931.peg.314 or 6666666.58931.peg.312 or 6666666.58931.peg.313 or 6666666.58931.peg.311

3. Cytochrome oxidase, proton pump (Menaquinol), periplasmatic (CYOmqpp)
   4 H+ [cytosol] + Menaquinol 8 [cytosol] + 0.5 O2 [cytosol] => H2O [cytosol] + 4 H+ [periplasm] + Menaquinone 8 [cytosol]

4. biomass345
   0.0030965 10-Formyltetrahydrofolate + 0.0030965 2-Demethylmenaquinone 8 + 0.0030965 5-Methyltetrahydrofolate + 0.0030965 acyl carrier protein + 0.025011 Peptidoglycan polymer (n subunits) + 0.0030965 Adenosylcobalamin + 0.42793 L-alanine + 0.0030965 S-Adenosyl-L-methionine + 0.2467 L-arginine + 0.20083 L-asparagine + 0.20083 L-aspartate + 40.1102 ATP + 0.0030965 calcium(2+) + 0.0030965 Chloride + 0.010648 cardiolipin (tetraoctadecanoyl, n-C18:0) + 0.010648 cardiolipin (14-methyl-hexadecanoyl, anteiso-C17) + 0.010648 cardiolipin (15-methyl-hexadecanoyl, iso-C17) + 0.0030965 CoA + 0.0030965 Co2+ + 0.025011 core oligosaccharide lipid A + 0.084104 CTP + 0.0030965 Cu2+ + 0.076146 L-cysteine + 0.016021 dATP + 0.016021 dCTP + 0.016021 dGTP + DNA replication + 0.02504 dTDP-L-rhamnose + 0.016021 dTTP + 0.0030965 FAD + 0.0030965 Fe2+ + 0.0030965 Fe3+ + 0.21909 L-glutamine + 0.21909 L-glutamate + 0.50987 Glycine + 0.0030965 Reduced glutathione + 0.13541 GTP + 35.5403 H2O + 0.079264 L-histidine + 0.2418 L-isoleucine + 0.0030965 potassium + 0.02504 KDO(2)-lipid IV(A) with laurate + 0.37539 L-leucine + 0.28544 L-lysine + 0.1278 L-methionine + 0.0030965 magnesium + 0.0030965 Mn2+ + 0.0030965 Menaquinone 8 + 0.0030965 NAD+ + 0.0030965 NADP+ + 0.010648 phosphatidylethanolamine (dioctadecanoyl, n-C18:0) + 0.010648 Phosphatidylethanolamine (14-methyl-hexadecanoyl, anteiso-C17) + 0.010648 Phosphatidylethanolamine (15-methyl-hexadecanoyl, iso-C17) + 0.010648 Phosphatidylglycerol (dioctadecanoyl, n-C18:0) + 0.010648 Phosphatidylglycerol (14-methyl-hexadecanoyl, anteiso-C17) + 0.010648 Phosphatidylglycerol (15-methyl-hexadecanoyl, iso-C17) + 0.15452 L-phenylalanine + 0.0030965 Protoheme + 0.18435 L-proline + Protein biosynthesis + 0.0030965 Putrescine + 0.0030965 Pyridoxal 5-phosphate + 0.0030965 Ubiquinone-8 + 0.0030965 Riboflavin + RNA transcription + 0.17946 L-serine + 0.0030965 Siroheme + 0.0030965 sulfate + 0.0030965 Spermidine + 0.0030965 5,6,7,8-Tetrahydrofolate + 0.0030965 Thiamine diphosphate + 0.21107 L-threonine + 0.047202 L-tryptophan + 0.12068 L-tyrosine + 0.025011 Undecaprenyl diphosphate + 0.090832 UTP + 0.35223 L-valine + 0.0030965 Zinc => 0.025011 Peptidoglycan polymer (n-1 subunits) + 40 ADP + 0.0030965 apoprotein + Produced biomass + 0.0030965 Cobinamide + 0.0030965 5,6-Dimethylbenzimidazole + 40 H+ + 39.9969 phosphate + 0.4846 Diphosphate  (cytosol)

5. cytochrome oxidase bd (menaquinol-8: 2 protons), periplasmatic (CYTBD2pp)
   2 H+ [cytosol] + Menaquinol 8 [cytosol] + 0.5 O2 [cytosol] => H2O [cytosol] + 2 H+ [periplasm] + Menaquinone 8 [cytosol]

6. cytochrome oxidase bd (ubiquinol-8: 2 protons), periplasmatic (CYTBDpp)
   2 H+ [cytosol] + 0.5 O2 [cytosol] + Ubiquinol-8 [cytosol] => H2O [cytosol] + 2 H+ [periplasm] + Ubiquinone-8 [cytosol]

7. Dimethyl sulfoxide reductase (2-demethylmenaquinone), periplasmatic (DMSORdmqpp)
   2-Demethylmenaquinol 8 [cytosol] + Dimethyl sulfoxide [periplasm] => 2-Demethylmenaquinone 8 [cytosol] + Dimethyl sulfide [periplasm] + H2O [periplasm]

8. Trimethylamine N-oxide reductase demethylmenaquinol 8 (extracellular), periplasmatic (TMAOR2epp)
   2-Demethylmenaquinol 8 [cytosol] + H+ [periplasm] + Trimethylamine N-oxide [periplasm] <=> 2-Demethylmenaquinone 8 [cytosol] + H2O [periplasm] + trimethylamine [periplasm]

9. Dimethyl sulfoxide reductase (Menaquinol), periplasmatic (DMSORmqpp)
   Dimethyl sulfoxide [periplasm] + Menaquinol 8 [cytosol] => Dimethyl sulfide [periplasm] + H2O [periplasm] + Menaquinone 8 [cytosol]

10. hydrogenase (ubiquinone-8: 2 protons), periplasmatic (HYD1pp)
   Hydrogen [cytosol] + 2 H+ [cytosol] + Ubiquinone-8 [cytosol] => 2 H+ [periplasm] + Ubiquinol-8 [cytosol]

11. NADH dehydrogenase (ubiquinone-8 & 3.5 protons), periplasmatic (NADH6pp)
   4.5 H+ [cytosol] + NADH [cytosol] + Ubiquinone-8 [cytosol] => 3.5 H+ [periplasm] + NAD+ [cytosol] + Ubiquinol-8 [cytosol]

12. Respiratory nitrate reductase, periplasmic (Menaquinol), periplasmatic (NO3rPmqpp)
   Menaquinol 8 [cytosol] + Nitrate [periplasm] => H2O [periplasm] + Menaquinone 8 [cytosol] + Nitrite [periplasm]

13. Respiratory nitrate reductase, periplasmic (Ubiquinol), periplasmatic (NO3rPuqpp)
   Nitrate [periplasm] + Ubiquinol-8 [cytosol] => H2O [periplasm] + Nitrite [periplasm] + Ubiquinone-8 [cytosol]

14. Trimethylamine N-oxide reductase menaquinol 8 (extracellular) irreversible, periplasmatic (TMAOR1epp)
   H+ [periplasm] + Menaquinol 8 [cytosol] + Trimethylamine N-oxide [periplasm] => H2O [periplasm] + Menaquinone 8 [cytosol] + trimethylamine [periplasm]

15. Tetrathionate reductase (2-demethylmenaquinone), periplasmatic (TTHrdmqpp)
   2-Demethylmenaquinol 8 [cytosol] + Tetrathionate [periplasm] => 2-Demethylmenaquinone 8 [cytosol] + 2 H+ [cytosol] + 2 thiosulfate(2-) [periplasm]

16. Tetrathionate reductase (Menaquinol), periplasmatic (TTHrmqpp)
   Menaquinol 8 [cytosol] + Tetrathionate [periplasm] => 2 H+ [cytosol] + Menaquinone 8 [cytosol] + 2 thiosulfate(2-) [periplasm]